One subsystem of AGORA2 Escherichia coli CB7326, a genome-scale metabolic model of Escherichia coli CB7326, version 2.01: 29 reactions and 34 genes.

reaction | equation | compartment | EC | gene rule | PMID
4-amino-4-deoxychorismate synthase | chorismate + L-glutamine => 4-amino-4-deoxychorismate + L-glutamate | cytosol | 2.6.1.85 | 1005559.3.2348_22.peg or 1005559.3.4133_21.peg | -
4-aminobenzoate synthase | 4-amino-4-deoxychorismate => 4-Aminobenzoate + H+ + Pyruvate | cytosol | 4.1.3.38 | 1005559.3.1420.peg | -
dihydropteroate synthase | 2-Amino-4-hydroxy-6-hydroxymethyl-7,8-dihydropteridine + 4-Aminobenzoate => Dihydropteroate + H2O | cytosol | 2.5.1.15 | (ECCB7326_RS20890 or WP_000764731.1) or WP_000445231.1 | -
dihydrofolate synthase | ATP + Dihydropteroate + L-glutamate => ADP + 7,8-Dihydrofolate + H+ + phosphate | cytosol | 6.3.2.12 | 1005559.3.3084_11_19.peg | -
dihydrofolate reductase | 7,8-Dihydrofolate + NADP+ <=> Folate + NADPH | cytosol | 1.5.1.3 | ECCB7326_RS11485 or (ECCB7326_RS00150 or ECCB7326_RS00145 or WP_000624372.1) | -
Dihydrofolate Reductase | 7,8-Dihydrofolate + H+ + NADPH <=> NADP+ + 5,6,7,8-Tetrahydrofolate | cytosol | 1.5.1.3 | 1005559.3.27_12.peg or 1005559.3.28_12.peg | -
5-Formyltetrahydrofolate:L-glutamate N-formiminotransferase | 5-formyltetrahydrofolate(2-) + L-glutamate <=> H+ + N-Formyl-L-glutamate + 5,6,7,8-Tetrahydrofolate | cytosol | - | WP_000004459.1 or ECCB7326_RS21400 | -
TetrahydrofolateL-glutamate gamma-ligase (ADP-forming) | ATP + L-glutamate + 5,6,7,8-Tetrahydrofolate => ADP + H+ + phosphate + Tetrahydrofolyl-[Glu](2) | cytosol | 6.3.2.17 | 1005559.3.3084_11_19.peg | -
Glutamate formiminotransferase (EC 2.1.2.5) @ Glutamate formyltransferase | 5-Formiminotetrahydrofolate + L-glutamate <=> N-Formimidoyl-L-glutamate + H+ + 5,6,7,8-Tetrahydrofolate | cytosol | 2.1.2.5 | WP_000004459.1 or ECCB7326_RS21400 | -
Glycine Cleavage System | Glycine + NAD+ + 5,6,7,8-Tetrahydrofolate => CO2 + 5,10-Methylenetetrahydrofolate + NADH + Ammonium | cytosol | 2.1.2.10 | WP_001028610.1 or ECCB7326_RS17340 | -
methylenetetrahydrofolate reductase NADPH2 | 5-Methyltetrahydrofolate + NADP+ <=> 2 H+ + 5,10-Methylenetetrahydrofolate + NADPH | cytosol | 1.5.1.20 | WP_001008791.1 or ECCB7326_RS25255 | -
Methylenetetrahydrofolate Dehydrogenase (NADP) | 5,10-Methylenetetrahydrofolate + NADP+ <=> 5,10-Methenyltetrahydrofolate + NADPH | cytosol | 1.5.1.5 | ECCB7326_RS02980 and ECCB7326_RS02980 | -
aminomethyltransferase | 5-formyltetrahydrofolate(2-) + H+ <=> H2O + 5,10-Methenyltetrahydrofolate | cytosol | - | ECCB7326_RS17340 or WP_001028610.1 | -
Methenyltetrahydrofolate Cyclohydrolase | H2O + 5,10-Methenyltetrahydrofolate <=> 10-Formyltetrahydrofolate + H+ | cytosol | 3.5.4.9 | ECCB7326_RS02980 and ECCB7326_RS02980 | -
Folylpolyglutamate Synthetase (10Fthf) | 10-Formyltetrahydrofolate + ATP + 4 L-glutamate => 10-formyltetrahydrofolate-[Glu](5) + ADP + 3 H2O + H+ + phosphate | cytosol | 6.3.2.17 | ECCB7326_RS16435 and ECCB7326_RS16435 | -
formyltetrahydrofolate deformylase | 10-Formyltetrahydrofolate + H2O => Formate + H+ + 5,6,7,8-Tetrahydrofolate | cytosol | 3.5.1.10 | WP_000555853.1 or ECCB7326_RS08725 | -
rxn03005 | N2-Formyl-N1-(5-phospho-D-ribosyl)glycinamide + 2 H+ + 5,6,7,8-Tetrahydrofolate <=> N1-(5-Phospho-D-ribosyl)glycinamide + H2O + 5,10-Methenyltetrahydrofolate | cytosol | - | ECCB7326_RS17340 or WP_001028610.1 | -
dihydropteroate synthase | 2-Amino-4-hydroxy-6-hydroxymethyl-7,8-dihydropteridine diphosphate + 4-Aminobenzoate => Dihydropteroate + Diphosphate | cytosol | 2.5.1.15 | 1005559.3.3975.peg | -
alkaline phosphatase (Dihydroneopterin) | 7,8-dihydroneopterin 3-triphosphate(4-) + 3 H2O => Dihydroneopterin + 2 H+ + 3 phosphate | cytosol | 3.1.3.1 | ECCB7326_RS02185 or WP_001301493.1 | -
dihydroneopterin aldolase | Dihydroneopterin => 2-Amino-4-hydroxy-6-hydroxymethyl-7,8-dihydropteridine + glycolaldehyde | cytosol | 4.1.2.25 | 1005559.3.3852_7.peg | -
2-amino-4-hydroxy-6-hydroxymethyldihydropteridine diphosphokinase | 2-Amino-4-hydroxy-6-hydroxymethyl-7,8-dihydropteridine + ATP => 2-Amino-4-hydroxy-6-hydroxymethyl-7,8-dihydropteridine diphosphate + AMP + H+ | cytosol | 2.7.6.3 | 1005559.3.127.peg | -
Meso-diaminopimelate D-dehydrogenase | meso-2,6-Diaminoheptanedioate + H2O + NADP+ <=> H+ + L-2-Amino-6-oxopimelate + NADPH + Ammonium | cytosol | 1.4.1.16 | 1005559.3.3597.peg | -
Dihydroneopterin triphosphate pyrophosphatase | 7,8-dihydroneopterin 3-triphosphate(4-) + H2O => Dihydroneopterin monophosphate + H+ + Diphosphate | cytosol | 3.6.1.- | - | -
Dihydroneopterin monophosphate dephosphorylase | Dihydroneopterin monophosphate + H2O => Dihydroneopterin + phosphate | cytosol | 3.6.1.- | - | -
5-Formethyltetrahydrofolate Cyclo-Ligase | 5-formyltetrahydrofolate(2-) + ATP => ADP + 5,10-Methenyltetrahydrofolate + phosphate | cytosol | 6.3.3.2 | WP_000192748.1 or ECCB7326_RS19485 | -
GTP 7, 8-8, 9-Dihydrolase | GTP + H2O => Formamidopyrimidine nucleoside triphosphate | cytosol | 3.5.4.16 | ECCB7326_RS15630 or (WP_001065705.1 or ECCB7326_RS23735) | -
Formamidopyrimidine Nucleoside Triphosphate 7, 8-8, 9-Dihydrolase | Formamidopyrimidine nucleoside triphosphate + H2O => 2,5-Diaminopyrimidine nucleoside triphosphate + Formate + H+ | cytosol | 3.5.4.16 | ECCB7326_RS15630 or (ECCB7326_RS23735 or WP_001065705.1) | -
GTP 7, 8-8, 9-Dihydrolase | 2,5-Diaminopyrimidine nucleoside triphosphate => 2,5-Diamino-6-(5-triphosphoryl-3,4-trihydroxy-2-oxopentyl)- amino-4-oxopyrimidine | cytosol | 3.5.4.16 | ECCB7326_RS15630 or (ECCB7326_RS23735 or WP_001065705.1) | -
2-Amino-4-Hydroxy-6- (Erythro-1, 2, 3-Trihydroxypropyl) Dihydropteridine Triphosphate 7, 8-8, 9-Dihydrolase | 7,8-dihydroneopterin 3-triphosphate(4-) + H2O => 2,5-Diamino-6-(5-triphosphoryl-3,4-trihydroxy-2-oxopentyl)- amino-4-oxopyrimidine | cytosol | 3.5.4.16 | ECCB7326_RS15630 or (WP_001065705.1 or ECCB7326_RS23735) | -

Genes: WP_000004459.1, ECCB7326_RS21400, 1005559.3.1420.peg, 1005559.3.2348_22.peg, 1005559.3.4133_21.peg, ECCB7326_RS02185, WP_001301493.1, 1005559.3.3597.peg, ECCB7326_RS11485, ECCB7326_RS00150, ECCB7326_RS00145, WP_000624372.1, 1005559.3.27_12.peg, 1005559.3.28_12.peg, 1005559.3.3084_11_19.peg, 1005559.3.3852_7.peg, ECCB7326_RS20890, WP_000764731.1, WP_000445231.1, 1005559.3.3975.peg, ECCB7326_RS17340, WP_001028610.1, ECCB7326_RS16435, WP_000192748.1, ECCB7326_RS19485, WP_000555853.1, ECCB7326_RS08725, 1005559.3.127.peg, WP_001008791.1, ECCB7326_RS25255, ECCB7326_RS02980, ECCB7326_RS15630, WP_001065705.1, ECCB7326_RS23735

Subsystem: Folate metabolism